One subsystem of AGORA2 Staphylococcus aureus M1, a genome-scale metabolic model of Staphylococcus aureus M1, version 2.01: 5 reactions and 4 genes.

reaction | equation | compartment | EC | gene rule | PMID
Propanoate:CoA ligase (AMP-forming) irreversible | ATP + H+ + Propionate -> Propinol adenylate + Diphosphate | cytosol | - | BN843_RS09160 | -
Propinol Adenylate:Coa Ligase (AMP-Forming) Ec:6.2.1.17 Ec:6.2.1.1 | Propinol adenylate + CoA <-> AMP + H+ + Propanoyl-CoA | cytosol | 6.2.1.17 | BN843_RS09160 | -
ATP:(R)-Glycerate 3-Phosphotransferase Ec:2.7.1.31 | ATP + D-glycerate -> 3-Phospho-D-glycerate + ADP + H+ | cytosol | 2.7.1.31 | BN843_RS03900 or BN843_RS13135 | -
Isocitrate:NADP+ Oxidoreductase (Decarboxylating) Ec:1.1.1.42 | Isocitrate + NADP+ <-> oxalatosuccinate(3-) + H+ + NADPH | cytosol | 1.1.1.42 | BN843_RS08930 | -
Oxalosuccinate:NADP+ Oxidoreductase (Decarboxylating) Ec:1.1.1.42 | oxalatosuccinate(3-) + H+ -> 2-Oxoglutarate + CO2 | cytosol | 1.1.1.42 | BN843_RS08930 | -

Genes: BN843_RS08930, BN843_RS09160, BN843_RS03900, BN843_RS13135

Subsystem: Unassigned